beta-alanine degradation II in an organism or community that the file does not name
Subsystem of filtered-Reactions.tbl (DriesClose/Validation-PaRMMoSaHN), a genome-scale metabolic model of an organism or community that the file does not name. It holds 3 reactions and 1 gene.

1. 3-Oxopropanoate:NAD+ oxidoreductase (decarboxylating, CoA-acetylating) (rxn00501_c0), EC 1.2.1.18
   NAD + CoA + 3-Oxopropanoate → CO2 + NADH + Acetyl-CoA  (cytosol)
   Genes: OCPOBL_13455
   KEGG R00705; MetaNetX MNXR101665

2. 3-Oxopropanoate:NADP+ oxidoreductase (decarboxylating, CoA-acetylating) (rxn00502_c0), EC 1.2.1.18
   NADP + CoA + 3-Oxopropanoate → CO2 + NADPH + Acetyl-CoA  (cytosol)
   Genes: OCPOBL_13455
   KEGG R00706; MetaNetX MNXR106650

3. 3-oxopropanoate:NADP+ oxidoreductase (CoA-malonylating) (rxn00532_c0), EC 1.2.1.18
   NADP + CoA + 3-Oxopropanoate ⇌ H+ + NADPH + Malonyl-CoA  (cytosol)
   Genes: OCPOBL_13455
   KEGG R00740; MetaNetX MNXR106663